Cationic antimicrobial peptide (CAMP) resistance - Chlamydia trachomatis L2/434/Bu(i)
KEGG pathway ctli01503
Organism: Chlamydia trachomatis L2/434/Bu(i) (Prokaryotes > Bacteria > Chlamydiota > Chlamydia)
Derived from the reference map by orthology, which does not show that the pathway is active here.
Only part of this genome's gene assignments is listed here.
Class: Human Diseases > Drug resistance: antimicrobial

## Interactions and regulation (reference wiring, genes placed by orthology)
Key: -> activation, -| inhibition, => induced expression, =| repressed expression, --- binding, -+- dissociation, ..> indirect effect, -/- lost interaction, ... state change.
CTLINITIAL_04135 [lpxA] -> KDO2-lipid A

## Genes
CTLINITIAL_04135: UDP-N-acetylglucosamine acyltransferase [K00677; EC 2.3.1.129]
CTLINITIAL_02725: cell wall hydrolase [K01448; EC 3.5.1.28]
CTLINITIAL_01050: serine peptidase [K04771; EC 3.4.21.107]
